# ABC transporters - Bacillus sp. Pc3
KEGG pathway bacp02010
Organism: Bacillus sp. Pc3 (Prokaryotes > Bacteria > Bacilli > Bacillus)
Derived from the reference map by orthology, which does not show that the pathway is active here.
Only part of this genome's gene assignments is listed here.
Class: Environmental Information Processing > Membrane transport

The ATP-binding cassette (ABC) transporters form one of the largest known protein families, and are widespread in bacteria, archaea, and eukaryotes. They couple ATP hydrolysis to active transport of a wide variety of substrates such as ions, sugars, lipids, sterols, peptides, proteins, and drugs. The structure of a prokaryotic ABC transporter usually consists of three components; typically two integral membrane proteins each having six transmembrane segments, two peripheral proteins that bind and hydrolyze ATP, and a periplasmic (or lipoprotein) substrate-binding protein. Many of the genes for the three components form operons as in fact observed in many bacterial and archaeal genomes. On the other hand, in a typical eukaryotic ABC transporter, the membrane spanning protein and the ATP-binding protein are fused, forming a multi-domain protein with the membrane-spanning domain (MSD) and the nucleotide-binding domain (NBD).

Interactions and regulation (reference wiring, genes placed by orthology):
  Orthophosphate is linked to the complex of pstB/SB24_17100 [pstB] + SB24_17095 [pstA] + SB24_17090 [pstC] + SB24_17085 [pstS] (relation type not given).
  Teichoic acid is linked to the complex of SB24_12280 [tagH] + SB24_12275 [tagG] (relation type not given).
  Alkanesulfonate is linked to the complex of SB24_05330 [ssuB] + SB24_05320 [ssuC] + SB24_05325 [ssuA] (relation type not given).
  L-Aspartate/L-Glutamate/L-Glutamine is linked to the complex of SB24_16425 [peb1A] + SB24_16415 [peb1B]/SB24_16420 [peb1B] + SB24_16430 [peb1C] (relation type not given).
  Molybdate is linked to the complex of SB24_13485 [modB] + SB24_13490 [modA] (relation type not given).
  L-Cystine is linked to the complex of SB24_07930 [tcyC] + SB24_07925 [tcyB] + SB24_07920 [tcyA] (relation type not given).
  L-Cystine is linked to the complex of SB24_13355 [tcyN] + SB24_13350 [tcyM] + SB24_13345 [tcyL] + SB24_13340 [tcyK] + SB24_13335 [tcyJ] (relation type not given).
  Bacitracin is linked to the complex of SB24_15050 [bceA] + SB24_15055 [bceB] (relation type not given).
  L-Arginine/L-Lysine/L-Histidine is linked to the complex of SB24_17585 [artP] + SB24_17590 [artQ] + SB24_17595 [artR] (relation type not given).
  S-Methyl-L-cysteine is linked to the complex of SB24_07840 [yxeO] + SB24_07845 [yxeN] + SB24_07850 [yxeM] (relation type not given).
  Betaine/Choline/L-Proline is linked to the complex of SB24_08195 [proV] + SB24_08190 [proW] + SB24_08185 [proX] (relation type not given).
  Betaine/Choline/L-Proline is linked to SB24_13215 [opuBD] (relation type not given).
  Melibiose/Raffinose/Isomaltotriose is linked to SB24_13920 [msmG]/SB24_15100 [msmG] (relation type not given).
  D-Methionine is linked to the complex of SB24_13820 [metN] + SB24_13825 [metI] (relation type not given).
  Oligopeptide is linked to the complex of SB24_04135 [oppF] + SB24_04140 [oppD] + SB24_04145 [oppC] + SB24_04150 [oppB] + SB24_04155 [oppA] (relation type not given).
  Dipeptide is linked to the complex of SB24_03305 [dppD] + SB24_03310 [dppC] + SB24_03315 [dppB1] (relation type not given).
  alpha-1,5-L-Arabinobiose/alpha-1,5-L-Arabinotriose/alpha-1,5-L-Arabinotetraose is linked to the complex of SB24_15775 [araQ] + SB24_15770 [araP] + SB24_15765 [araN] (relation type not given).
  Adenosine/Inosine/Uridine is linked to the complex of SB24_04340 [bmpA]/SB24_14415 [bmpA] + SB24_14400 [nupC] + SB24_14410 [nupA] + SB24_14405 [nupB] (relation type not given).
  Zinc cation is linked to the complex of SB24_08245 [znuC] + SB24_08240 [znuB] + SB24_08250 [znuA] (relation type not given).
  AI-2/D-Ribose/D-Xylose is linked to the complex of SB24_12145 [rbsA] + rbsC + SB24_12135 [rbsB] (relation type not given).
  Biotin is linked to cbiO (relation type not given).

Genes:
  SB24_08195: glycine betaine/proline transport system ATP-binding protein [K02000; EC 7.6.2.9]
  SB24_08190: glycine betaine/proline transport system permease protein [K02001]
  SB24_08185: glycine betaine/proline transport system substrate-binding protein [K02002]
  SB24_13485: molybdate transport system permease protein [K02018]
  SB24_13490: molybdate transport system substrate-binding protein [K02020]
  SB24_17100: phosphate transport system ATP-binding protein [K02036; EC 7.3.2.1]
  pstB (SB24_17105): phosphate transport system ATP-binding protein [K02036; EC 7.3.2.1]
  SB24_17090: phosphate transport system permease protein [K02037]
  SB24_17095: phosphate transport system permease protein [K02038]
  SB24_17085: phosphate transport system substrate-binding protein [K02040]
  SB24_13820: D-methionine transport system ATP-binding protein [K02071]
  SB24_13825: D-methionine transport system permease protein [K02072]
  SB24_07920: L-cystine transport system substrate-binding protein [K02424]
  SB24_13215: amino acid ABC transporter permease [K05846]
  SB24_12150: D-ribose pyranase [K06726; EC 5.4.99.62]
  SB24_04340: ABC transporter substrate-binding protein [K07335]
  SB24_14415: CD4+ T-cell-stimulating antigen [K07335]
  SB24_12275: teichoic acid transport system permease protein [K09692]
  SB24_12280: teichoic acid transport system ATP-binding protein [K09693; EC 7.5.2.4]
  SB24_12495: cell division transport system permease protein [K09811]
  SB24_12490: cell division transport system ATP-binding protein [K09812]
  SB24_08250: zinc transport system substrate-binding protein [K09815]
  SB24_08240: zinc transport system permease protein [K09816]
  SB24_08245: zinc transport system ATP-binding protein [K09817; EC 7.2.2.20]
  SB24_07925: L-cystine transport system permease protein [K10009]
  SB24_07930: L-cystine transport system ATP-binding protein [K10010; EC 7.4.2.1]
  SB24_16425: aspartate/glutamate/glutamine transport system substrate-binding protein [K10039]
  SB24_16415: glutamine ABC transporter permease [K10040]
  SB24_16420: glutamine ABC transporter permease [K10040]
  SB24_16430: aspartate/glutamate/glutamine transport system ATP-binding protein [K10041; EC 7.4.2.1]
  SB24_13920: ABC transporter permease [K10119]
  SB24_15100: maltose ABC transporter permease [K10119]
  SB24_12135: ribose transport system substrate-binding protein [K10439]
  rbsC (SB24_12140): ribose transport system permease protein [K10440]
  SB24_12145: ribose transport system ATP-binding protein [K10441; EC 7.5.2.7]
  SB24_04135: oligopeptide transport system ATP-binding protein [K10823]
  SB24_15050: bacitracin transport system ATP-binding protein [K11631]
  SB24_15055: bacitracin transport system permease protein [K11632]
  SB24_05325: sulfonate ABC transporter substrate-binding protein [K15553]
  SB24_05320: ABC transporter permease [K15554]
  SB24_05330: sulfonate ABC transporter ATP-binding protein [K15555; EC 7.6.2.14]
  SB24_04155: oligopeptide transport system substrate-binding protein [K15580]
  SB24_04150: oligopeptide transport system permease protein [K15581]
  SB24_04145: oligopeptide transport system permease protein [K15582]
  SB24_04140: oligopeptide transport system ATP-binding protein [K15583]
  SB24_10755: ATP-binding cassette, subfamily C, bacterial CydC [K16012]
  SB24_10750: ATP-binding cassette, subfamily C, bacterial CydD [K16013]
  SB24_03315: dipeptide transport system permease protein [K16200]
  SB24_03310: dipeptide transport system permease protein [K16201]
  SB24_03305: dipeptide transport system ATP-binding protein [K16202]
  cbiO (SB24_08895): energy-coupling factor transport system ATP-binding protein [K16786; EC 7.-.-.-]
  cbiO (SB24_08890): energy-coupling factor transport system ATP-binding protein [K16787; EC 7.-.-.-]
  SB24_15035: acetoin utilization transport system permease protein [K16918]
  SB24_15030: acetoin utilization transport system ATP-binding protein [K16920]
  SB24_15010: acetoin utilization transport system ATP-binding protein [K16921]
  SB24_13335: L-cystine transport system substrate-binding protein [K16956]
  SB24_13340: L-cystine transport system substrate-binding protein [K16957]
  SB24_13345: L-cystine transport system permease protein [K16958]
  SB24_13350: L-cystine transport system permease protein [K16959]
  SB24_13355: L-cystine transport system ATP-binding protein [K16960; EC 7.4.2.1]
  SB24_07850: putative S-methylcysteine transport system substrate-binding protein [K16961]
  SB24_07845: putative S-methylcysteine transport system permease protein [K16962]
  SB24_07840: putative S-methylcysteine transport system ATP-binding protein [K16963]
  SB24_17590: arginine/lysine/histidine transport system permease protein [K17077]
  SB24_15765: arabinooligosaccharide transport system substrate-binding protein [K17234]
  SB24_15770: arabinooligosaccharide transport system permease protein [K17235]
  SB24_15775: arabinooligosaccharide transport system permease protein [K17236]
  SB24_12700: ATP-binding cassette, subfamily B, bacterial AbcA/BmrA [K18104; EC 7.6.2.2]
  SB24_06880: macrolide transport system ATP-binding/permease protein [K18231]
  SB24_05720: ATP-binding cassette, subfamily B, multidrug efflux pump [K18887]
  SB24_05715: ATP-binding cassette, subfamily B, multidrug efflux pump [K18888]
  SB24_04915: ATP-binding cassette, subfamily B, multidrug efflux pump [K18889]
  SB24_04910: ATP-binding cassette, subfamily B, multidrug efflux pump [K18890]
  SB24_10430: lantibiotic transport system ATP-binding protein [K20459]
  SB24_10425: lantibiotic transport system permease protein [K20460]
  SB24_10420: lantibiotic transport system permease protein [K20461]
  SB24_13245: lantibiotic transport system ATP-binding protein [K20490]
  SB24_13250: lantibiotic transport system permease protein [K20491]
  SB24_13255: lantibiotic transport system permease protein [K20492]
  SB24_17585: arginine/lysine/histidine transporter system substrate-binding protein [K23059]
  SB24_17595: arginine/lysine/histidine transport system ATP-binding protein [K23060; EC 7.4.2.1]
  SB24_14405: general nucleoside transport system permease protein [K23535]
  SB24_14400: general nucleoside transport system permease protein [K23536]
  SB24_14410: general nucleoside transport system ATP-binding protein [K23537]
